Atrazine degradation in Halalkalicoccus jeotgali (strain DSM 18796 / CECT 7217 / JCM 14584 / KCTC 4019 / B3)
Subsystem of Path2Models BMID000000141027, a genome-scale metabolic model of Halalkalicoccus jeotgali (strain DSM 18796 / CECT 7217 / JCM 14584 / KCTC 4019 / B3). It holds 1 reaction and 3 genes.
The model assigns no subsystems; reactions are grouped by the KEGG pathway of their KEGG reaction, so a group may be only a fragment of its pathway. Arrows are two-way because the pipeline did not curate directions.

- 2 H(+) + urea + H2O ⇌ CO(2) + 2 NH4(+) in the intracellular. Urea amidohydrolase (EC 3.5.1.5), encoded by HACJB3_RS03120 or ureC or HACJB3_RS03130.